1-Acyl-sn-glycero-3-phosphoglycerol (N-C14:1) metabolism (SMP0681572)

Organism: Aeromonas hydrophila
Category: Metabolite Pathway / Metabolic
Propagated by homology from SMP0653498

Description:
The metabolism of 1-Acyl-sn-glycero-3-phosphoethanolamine compounds represents a tightly coordinated sequence of biosynthetic and degradative processes that connect lipid metabolism with central carbon pathways such as glycolysis. The pathway typically begins with the formation of glycerol 3-phosphate, generated through the NADPH-dependent reduction of dihydroxyacetone phosphate (DHAP) by glycerol-3-phosphate dehydrogenase, linking the lipid pathway to glycolytic intermediates. This glycerol 3-phosphate then serves as a foundational scaffold for phospholipid biosynthesis. In the first acylation step, glycerol-3-phosphate acyltransferase transfers an acyl group from a corresponding acyl-CoA (such as lauroyl-, myristoyl-, or palmitoyl-CoA) to the sn-1 position, producing a lysophosphatidic acid (LysoPA) species. A second acyl chain, typically unsaturated, is added at the sn-2 position by 1-acylglycerol-3-phosphate O-acyltransferase, forming a fully acylated phosphatidic acid (PA). This PA is then activated by CDP-diglyceride synthetase using cytidine triphosphate (CTP) to yield CDP-diacylglycerol (CDP-DG), a key intermediate in the biosynthesis of phospholipids. Through the action of phosphatidylserine synthase, L-serine is incorporated to form phosphatidylserine (PS), which is subsequently decarboxylated by phosphatidylserine decarboxylase to produce phosphatidylethanolamine (PE). This PE can then undergo N-acylation of its ethanolamine headgroup, catalyzed by phospholipase A1, which transfers an additional acyl group (often saturated) from an acyl-CoA to form 1-Acyl-sn-glycero-3-phosphoethanolamine (N-acyl-PE). At this point, the N-acyl-PE molecule may function as a membrane-associated signaling or structural lipid. However, it can also be routed back into central metabolism. Glycerophosphoryl diester phosphodiesterase hydrolyzes the compound to yield 1-acyl-sn-glycerol 3-phosphate, ethanolamine, and a proton. The liberated ethanolamine is further catabolized by ethanolamine ammonia-lyase, which converts it into acetaldehyde and ammonia. Acetaldehyde is then oxidized by acetaldehyde dehydrogenase in the presence of NAD⁺ and Coenzyme A to form acetyl-CoA, a core metabolic intermediate that feeds directly into the TCA cycle or glycolysis via the acetyl-CoA.